A KEGG organism pathway
Organism: Vreelandella neptunia MSP3 (Prokaryotes > Bacteria > other Gammaproteobacteria > Vreelandella)
Projected from a reference pathway through KEGG orthologs, so not all of it need apply to this organism.
Only part of this genome's gene assignments is listed here.

Genes:
  sbcB (QEN58_02125): exodeoxyribonuclease I [K01141; EC 3.1.11.1]
  ligB (QEN58_01810): DNA ligase (NAD+) [K01972; EC 6.5.1.2]
  ligA (QEN58_03545): DNA ligase (NAD+) [K01972; EC 6.5.1.2]
  dnaE (QEN58_02495): DNA polymerase III subunit alpha [K02337; EC 2.7.7.7]
  dnaN (QEN58_00010): DNA polymerase III subunit beta [K02338; EC 2.7.7.7]
  holA (QEN58_10840): DNA polymerase III subunit delta [K02340; EC 2.7.7.7]
  QEN58_15265: DNA polymerase III subunit epsilon [K02342; EC 2.7.7.7]
  dnaX (QEN58_12115): DNA polymerase III subunit gamma/tau [K02343; EC 2.7.7.7]
  ssb (QEN58_00535): single-strand DNA-binding protein [K03111]
  mutS (QEN58_03410): DNA mismatch repair protein MutS [K03555]
  mutL (QEN58_06980): DNA mismatch repair protein MutL [K03572]
  xseA (QEN58_03630): exodeoxyribonuclease VII large subunit [K03601; EC 3.1.11.6]
  uvrD (QEN58_18895): DNA helicase II [K03657; EC 5.6.2.4]
  QEN58_02205: DHHA1 domain-containing protein [K07462; EC 3.1.-.-]

This pathway is Mismatch repair - Vreelandella neptunia MSP3.
KEGG pathway half03430
Class: Genetic Information Processing > Replication and repair

DNA mismatch repair (MMR) is a highly conserved biological pathway that plays a key role in maintaining genomic stability. MMR corrects DNA mismatches generated during DNA replication, thereby preventing mutations from becoming permanent in dividing cells. MMR also suppresses homologous recombination and was recently shown to play a role in DNA damage signaling. Defects in MMR are associated with genome-wide instability, predisposition to certain types of cancer including HNPCC, resistance to certain chemotherapeutic agents, and abnormalities in meiosis and sterility in mammalian systems. The Escherichia coli MMR pathway has been extensively studied and is well characterized. In E. coli, the mismatch-activated MutS-MutL-ATP complex licenses MutH to incise the nearest unmethylated GATC sequence. UvrD and an exonuclease generate a gap. This gap is filled by pol III and DNA ligase. The GATC sites are then methylated by Dam. Several human MMR proteins have been identified based on their homology to E. coli MMR proteins. These include human homologs of MutS and MutL. Although E. coli MutS and MutL proteins are homodimers, human MutS and MutL homologs are heterodimers. The role of hemimethylated dGATC sites as a signal for strand discrimination is not conserved from E. coli to human. Human MMR is presumed to be nick-directed in vivo, and is thought to discriminate daughter and template strands using a strand-specific nick.
